One subsystem of SRR9220769.asm1 (Gibbons-Lab/2021_microbiome_course_data), a genome-scale metabolic model of an organism or community that the file does not name: 15 reactions and 16 genes.
The model file names no subsystems; reactions are grouped by the subsystem or pathway that their identifiers have in BiGG, VMH, KEGG or MetaCyc, so a group may be only a fragment of its pathway.

reaction | equation | compartment | EC | gene rule | PMID
N-acetylglucosamine kinase | N-Acetyl-D-glucosamine + ATP => N-Acetyl-D-glucosamine 6-phosphate + ADP + H+ | cytosol | 2.7.1.59 | k141_23_57 or k141_3_140 | -
D-alanine-D-alanine dipeptidase | D-Alanyl-D-alanine + H2O => 2 D-Alanine | cytosol | 3.4.13.22 | k141_0_152 or k141_9_14 | -
Murein D,D-endopeptidase (murein5px4p) (periplasm) | H2O + Two disacharide linked murein units, pentapeptide crosslinked tetrapeptide (A2pm->D-ala) (middle of chain) => Two linked disacharide pentapeptide and tetrapeptide murein units (uncrosslinked, middle of chain) | periplasm | - | k141_0_152 or k141_44_15 or k141_9_123 | -
Murein D,D-endopeptidase (murein4px4px4p) (periplasm) | H2O + Three disacharide linked murein units (tetrapeptide crosslinked tetrapeptide (A2pm->D-ala) & tetrapeptide corsslinked tetrapeptide (A2pm->D-ala)) (middle of chain) => Three disacharide linked murein units (tetrapeptide crosslinked tetrapeptide (A2pm->D-ala), one uncrosslinked tetrapaptide) (middle of chain) | periplasm | - | k141_0_152 or k141_44_15 or k141_9_123 | -
Murein lytic transglycosylase (murein4px4p4p) (periplasm) | Three disacharide linked murein units (tetrapeptide crosslinked tetrapeptide (A2pm->D-ala), one uncrosslinked tetrapaptide) (middle of chain) => N-Acetyl-D-glucosamine(anhydrous)N-Acetylmuramyl-tetrapeptide + Two disacharide linked murein units, tetrapeptide corsslinked tetrapeptide (A2pm->D-ala) (middle of chain) | periplasm | - | k141_44_14 | -
N-Acetyl-D-glucosamine(anhydrous)N-Acetylmuramyl-tetrapeptide L,D-carboxypeptidase (periplasmic) | N-Acetyl-D-glucosamine(anhydrous)N-Acetylmuramyl-tetrapeptide + H2O => D-Alanine + N-Acetyl-D-glucosamine(anhydrous)N-Acetylmuramyl-tripeptide | periplasm | - | k141_9_123 | -
N-Acetyl-D-glucosamine(anhydrous)N-Acetylmuramyl-tripeptide amidase (periplasm) | N-Acetyl-D-glucosamine(anhydrous)N-Acetylmuramyl-tripeptide + H2O => L-alanine-D-glutamate-meso-2,6-diaminoheptanedioate + N-Acetyl-D-glucosamine(anhydrous)N-Acetylmuramic acid | periplasm | - | - | -
Tripeptide (LalaDgluMdap) transport via ABC system (periplasm) | L-alanine-D-glutamate-meso-2,6-diaminoheptanedioate [periplasm] + ATP [cytosol] + H2O [cytosol] => L-alanine-D-glutamate-meso-2,6-diaminoheptanedioate [cytosol] + ADP [cytosol] + H+ [cytosol] + Phosphate [cytosol] | several | - | (k141_37_38 and k141_37_39 and k141_37_40 and k141_37_41) or (k141_37_36 and k141_37_38 and k141_37_39 and k141_37_40 and k141_37_41) | -
UDP-N-acetylmuramate:L-alanyl-gamma-D-glutamyl-meso-diaminopimelate ligase | L-alanine-D-glutamate-meso-2,6-diaminoheptanedioate + ATP + UDP-N-acetylmuramate => ADP + H+ + Phosphate + UDP-N-acetylmuramoyl-L-alanyl-D-gamma-glutamyl-meso-2,6-diaminopimelate | cytosol | - | k141_23_76 | -
Murein D,D-endopeptidase (murein4px4p) (periplasm) | H2O + Two disacharide linked murein units, tetrapeptide corsslinked tetrapeptide (A2pm->D-ala) (middle of chain) => Two linked disacharide tetrapeptide murein units (uncrosslinked, middle of chain) | periplasm | - | k141_0_152 or k141_44_15 or k141_9_123 | -
Murein lytic transglycosylase (murein4p4p) (periplasm) | Two linked disacharide tetrapeptide murein units (uncrosslinked, middle of chain) => 2 N-Acetyl-D-glucosamine(anhydrous)N-Acetylmuramyl-tetrapeptide | periplasm | - | k141_44_14 | -
Murein L,D-endopeptidase (murein3px3p) (periplasm) | H2O + Two disacharide linked murein units, tripeptide crosslinked tripeptide (A2pm->A2pm) (middle of chain) => Two linked disacharide tripeptide murein units (uncrosslinked, middle of chain) | periplasm | - | k141_23_11 or k141_26_54 or k141_6_46 | -
Murein lytic transglycosylase (murein3p3p) (periplasm) | Two linked disacharide tripeptide murein units (uncrosslinked, middle of chain) => 2 N-Acetyl-D-glucosamine(anhydrous)N-Acetylmuramyl-tripeptide | periplasm | - | k141_44_14 | -
Murein L,D-endopeptidase (murein5px3p) (periplasm) | H2O + Two disacharide linked murein units, pentapeptide corsslinked tripeptide (A2pm->A2pm) (middle of chain) => Two linked disacharide pentapeptide and tripeptide murein units (uncrosslinked, middle of chain) | periplasm | - | k141_23_11 or k141_26_54 or k141_6_46 | -
Murein lytic transglycosylase (murein4p3p) (periplasm) | Two linked disacharide tetrapeptide and tripeptide murein units (uncrosslinked, middle of chain) => N-Acetyl-D-glucosamine(anhydrous)N-Acetylmuramyl-tripeptide + N-Acetyl-D-glucosamine(anhydrous)N-Acetylmuramyl-tetrapeptide | periplasm | - | k141_44_14 | -

Subsystem: Murein Recycling